Oxidative Phosphorylation in Helicobacter pylori 26695
Subsystem of Published model iIT341, a genome-scale metabolic model of Helicobacter pylori 26695. It holds 2 reactions and 13 genes.
The model file names no subsystems; reactions are grouped by the subsystem or pathway that their identifiers have in BiGG, VMH, KEGG or MetaCyc, so a group may be only a fragment of its pathway.

- ADP [cytosol] + 4 H+ [extraorganism] + Phosphate [cytosol] <-> ATP [cytosol] + H2O [cytosol] + 3 H+ [cytosol]. ATP synthase (four protons for one ATP) (EC 3.6.3.14), encoded by HP1212 and HP1131 and (HP1136 and HP1137) and HP1135 and HP1132 and HP1133 and HP0828 and HP1134.
- H+ + NADPH + Oxidized thioredoxin -> NADP+ + Reduced thioredoxin in the cytosol. thioredoxin reductase (NADPH) (EC 1.6.4.5, 1.8.1.9), encoded by (HP0824 and HP1458) and (HP0825 and HP1164).